One subsystem of BC09_Re_95 (blhansen/GEM_method_review), a genome-scale metabolic model of an organism or community that the file does not name: 3 reactions and 3 genes.
The model file names no subsystems; reactions are grouped by the subsystem or pathway that their identifiers have in BiGG, VMH, KEGG or MetaCyc, so a group may be only a fragment of its pathway.

1. mevalonate kinase (atp) cytosol
   ATP(4-) + (R)-mevalonate -> (R)-5-phosphonatomevalonate(3-) + ADP(3-) + H+  (cytoplasm)
   Genes: HGNC:7530

2. phosphomevalonate kinase, cytosol
   (R)-5-phosphonatomevalonate(3-) + ATP(4-) -> (R)-5-diphosphomevalonic acid + ADP(3-)  (cytoplasm)
   Genes: HGNC:9141

3. diphosphomevalonate decarboxylase, cytosol
   (R)-5-diphosphomevalonic acid + ATP(4-) -> ADP(3-) + CO2 + isopentenyl diphosphate(3-) + phosphate  (cytoplasm)
   Genes: HGNC:7529

Genes: HGNC:7529, HGNC:7530, HGNC:9141

Subsystem: Squalene and cholesterol synthesis